Aromatic Compounds Degradation, Nicotinic acid pathway in an organism or community that the file does not name
Subsystem of P3_G12 (Mvgnu/glyclact), a genome-scale metabolic model of an organism or community that the file does not name. It holds 6 reactions and 3 genes.
The model file names no subsystems; reactions are grouped by the subsystem or pathway that their identifiers have in BiGG, VMH, KEGG or MetaCyc, so a group may be only a fragment of its pathway.

1. Nicotinic acid 6 Hydroxylase (NACHY)
   Nicotinate + 0.5 O2 → 6-Hydroxynicotinate  (cytosol)
   Genes: LHLLFIHP_00640
   MetaNetX MNXR101859

2. 6 hydroxynicotinic acid monooxygenase (6HNACMO), EC 1.14.13.114
   6-Hydroxynicotinate + 2 H+ + NADH + O2 → CO2 + 2,5-Dihydroxypyridine + H2O + NAD+  (cytosol)
   Genes: LHLLFIHP_02212
   Rhea 27333, 27334; KEGG R08764; MetaNetX MNXR95097

3. 2 5 dihydroxypyridine dioxygenase (PYRDOX), EC 1.13.11.9
   2,5-Dihydroxypyridine + O2 → H+ + N-Formyl maleamic acid  (cytosol)
   Rhea 27522, 27523; KEGG R09125; MetaNetX MNXR103381

4. N Formyl maleate deformylase (NFMLDF), EC 3.5.1.106
   H2O + N-Formyl maleamic acid → Formate + H+ + Maleamate  (cytosol)
   Genes: LHLLFIHP_02809
   Rhea 30843, 30844; KEGG R09126; MetaNetX MNXR101944

5. Pyrazinamidase (PYRZAM), EC 3.5.1.107
   H2O + Maleamate → Maleate + Ammonium  (cytosol)
   Rhea 27385, 27386; KEGG R03540; MetaNetX MNXR101345

6. Maleate cis trans isomerase (MALEI), EC 5.2.1.1
   Maleate ⇌ Fumarate  (cytosol)
   Rhea 13169, 13170; KEGG R01087; MetaNetX MNXR101342

Genes: LHLLFIHP_02212, LHLLFIHP_00640, LHLLFIHP_02809